EMBL GEMs Serratia fonticola DSM 4576: Alanine and Aspartate Metabolism
Organism: Serratia fonticola DSM 4576
9 reactions and 19 genes.
The model file names no subsystems; reactions are grouped by the subsystem or pathway that their identifiers have in BiGG, VMH, KEGG or MetaCyc, so a group may be only a fragment of its pathway.

1. Alanine racemase (ALAR), EC 5.1.1.1
   L-Alanine <-> D-Alanine  (cytosol)
   Genes: alr or dadX or alr

2. D-Amino acid dehydrogenase (DAAD), EC 1.4.99.1
   D-Alanine + Flavin adenine dinucleotide oxidized + H2O -> Flavin adenine dinucleotide reduced + Ammonium + Pyruvate  (cytosol)
   Genes: WN53_RS22455

3. L-alanine transaminase (ALATA_L), EC 2.6.1.2
   2-Oxoglutarate + L-Alanine <-> L-Glutamate + Pyruvate  (cytosol)
   Genes: WN53_RS25645 or WN53_RS09575 or alaC or WN53_RS14940

4. Aspartate transaminase (ASPTA), EC 2.6.1.1
   2-Oxoglutarate + L-Aspartate <-> L-Glutamate + Oxaloacetate  (cytosol)
   Genes: WN53_RS13510 or WN53_RS17915 or WN53_RS23605 or WN53_RS18200 or WN53_RS14940 or pdxR

5. L-asparaginase (ASNNpp), EC 3.5.1.38
   L-Asparagine + H2O -> L-Aspartate + Ammonium  (periplasm)
   Genes: WN53_RS06980 or ansB or ansA

6. L-asparaginase (ASNN), EC 3.5.1.38
   L-Asparagine + H2O -> L-Aspartate + Ammonium  (cytosol)
   Genes: ansB or ansA or WN53_RS16980

7. Asparagine synthase (glutamine-hydrolysing) (ASNS1), EC 6.3.5.4
   L-Aspartate + ATP + L-Glutamine + H2O -> AMP + L-Asparagine + L-Glutamate + H+ + Diphosphate  (cytosol)
   Genes: asnB

8. Asparagine synthetase (ASNS2), EC 6.3.1.1
   L-Aspartate + ATP + Ammonium -> AMP + L-Asparagine + H+ + Diphosphate  (cytosol)
   Genes: asnA

9. L-aspartase (ASPT), EC 4.3.1.1
   L-Aspartate -> Fumarate + Ammonium  (cytosol)
   Genes: aspA

Genes: alr, dadX, WN53_RS25645, WN53_RS09575, alaC, WN53_RS14940, ansB, ansA, WN53_RS16980, WN53_RS06980, asnB, asnA, aspA, WN53_RS13510, WN53_RS17915, WN53_RS23605, WN53_RS18200, pdxR, WN53_RS22455